One subsystem of MJR8396C (wtscott31/megasphaera-mjr8396c-gem), a genome-scale metabolic model of an organism or community that the file does not name: 14 reactions and 7 genes.

1. (S)-malate:NAD+ oxidoreductase, EC 1.1.1.37
   NAD + L-Malate <-> H+ + NADH + Oxaloacetate  (cytosol)
   KEGG R00342; MetaNetX MNXR101439

2. Succinate:CoA ligase (ADP-forming), EC 6.2.1.5
   ATP + CoA + Succinate <-> Phosphate + ADP + Succinyl-CoA  (cytosol)
   KEGG R00405; MetaNetX MNXR104635

3. (S)-malate hydro-lyase (fumarate-forming), EC 4.2.1.2
   L-Malate <-> H2O + Fumarate  (cytosol)
   Genes: KQ958206_1_175
   KEGG R01082; MetaNetX MNXR99705

4. citrate hydroxymutase, EC 4.2.1.3
   Citrate <-> Isocitrate  (cytosol)
   Genes: KQ958161_1_123
   KEGG R01324; MetaNetX MNXR95384

5. isocitrate hydro-lyase (cis-aconitate-forming), EC 4.2.1.3
   Isocitrate <-> H2O + cis-Aconitate  (cytosol)
   Genes: KQ958161_1_123
   KEGG R01900; MetaNetX MNXR95387

6. citrate hydro-lyase (cis-aconitate-forming), EC 4.2.1.3
   Citrate <-> H2O + cis-Aconitate  (cytosol)
   Genes: KQ958161_1_123
   KEGG R01325; MetaNetX MNXR95386

7. isocitrate hydro-lyase (cis-aconitate-forming), EC 4.2.1.3
   D-threo-Isocitric acid <-> H2O + cis-Aconitate  (cytosol)
   Genes: KQ958161_1_123

8. isocitrate hydro-lyase (cis-aconitate-forming), EC 4.2.1.3
   D-erythro-Isocitric acid <-> H2O + cis-Aconitate  (cytosol)
   Genes: KQ958161_1_123

9. Itaconate:CoA ligase (ADP-forming), EC 6.2.1.5
   H+ + ATP + CoA + Itaconate <-> Phosphate + ADP + Itaconyl-CoA  (cytosol)
   KEGG R02404; MetaNetX MNXR100884

10. 3-(3,5-Diiodo-4-hydroxyphenyl)lactate:NAD+ oxidoreductase, EC 1.1.1.37
   NAD + 3-(3,5-Diiodo-4-hydroxyphenyl)lactate <-> H+ + NADH + 3,5-Diiodo-4-hydroxyphenylpyruvate  (cytosol)
   KEGG R03431; MetaNetX MNXR108165

11. pyruvate ferredoxin oxidoreductase, EC 1.2.7.1
   H+ + CO2 + Acetyl-CoA + 2 Reducedferredoxin <-> Pyruvate + CoA + 2 Oxidizedferredoxin  (cytosol)
   Genes: KQ958147_1_31 or KQ958154_1_3 or KQ958172_1_34 or KQ958210_1_36

12. rxn11735, EC 6.4.1.7
   ATP + 2-Oxoglutarate + H2CO3 -> Phosphate + H+ + ADP + Oxalosuccinate  (cytosol)
   Genes: KQ958179_1_11
   KEGG R08201; MetaNetX MNXR111772

13. citrate hydroxymutase, EC 4.2.1.3
   Citrate <-> D-threo-Isocitric acid  (cytosol)
   Genes: KQ958161_1_123

14. citrate hydroxymutase, EC 4.2.1.3
   Citrate <-> D-erythro-Isocitric acid  (cytosol)
   Genes: KQ958161_1_123

Genes: KQ958206_1_175, KQ958161_1_123, KQ958147_1_31, KQ958154_1_3, KQ958172_1_34, KQ958210_1_36, KQ958179_1_11

Subsystem: reductive TCA cycle II